fluoroacetate and fluorothreonine biosynthesis in an organism or community that the file does not name
Subsystem of Pelethenecus_faecipullorum_corn_gapFilled_adapted (ParkinsonLab/Chicken_microbiome), a genome-scale metabolic model of an organism or community that the file does not name. It holds 3 reactions and 1 gene.

1. Deoxyguanosine:orthophosphate ribosyltransferase (rxn01446_c0), EC 2.4.2.2, 2.4.2.4
   Phosphate + Deoxyguanosine ⇌ Guanine + deoxyribose-1-phosphate  (cytosol)
   Genes: k141_78_16210_14918

2. deoxyuridine:orthophosphate 2-deoxy-D-ribosyltransferase (rxn01799_c0), EC 2.4.2.2, 2.4.2.4
   Phosphate + Deoxyuridine ⇌ Uracil + deoxyribose-1-phosphate  (cytosol)
   Genes: k141_78_16210_14918

3. Deoxyinosine:orthophosphate ribosyltransferase (rxn01985_c0), EC 2.4.2.2, 2.4.2.4
   Phosphate + Deoxyinosine ⇌ HYXN + deoxyribose-1-phosphate  (cytosol)
   Genes: k141_78_16210_14918